One subsystem of bin_126 (David-Lee86/min-com-choc), a genome-scale metabolic model of an organism or community that the file does not name: 13 reactions and 20 genes.

1. S-adenosyl-L-methionine:uroporphyrinogen-III C-methyltransferase
   S-adenosyl-L-methionine + uroporphyrinogen-III → H+ + S-adenosyl-L-homocysteine + precorrin-1  (cytosol)

2. S-adenosyl-L-methionine:precorrin-1 C-methyltransferase
   S-adenosyl-L-methionine + precorrin-1 → S-adenosyl-L-homocysteine + precorrin-2  (cytosol)

3. S-Adenosyl-L-methionine:precorrin-4 C20-methyltransferase
   S-adenosyl-L-methionine + precorrin-2 → H+ + S-adenosyl-L-homocysteine + precorrin-3A  (cytosol)
   Genes: bin_126_contig4_12733_13458_-

4. precorrin-3A,NADH:oxygen oxidoreductase (20-hydroxylating)
   precorrin-3A + dioxygen + NADH + H+ → precorrin-3B + H2O + NAD+  (cytosol)
   Genes: (bin_126_contig4_14834_15337_-) or (bin_126_contig4_14112_14735_-)

5. S-Adenosyl-L-methionine:precorrin-3B C17-methyltransferase
   S-adenosyl-L-methionine + precorrin-3B → 2 H+ + precorrin-4 + S-adenosyl-L-homocysteine  (cytosol)
   Genes: bin_126_contig4_11978_12736_-

6. S-adenosyl-L-methionine:precorrin-4 C11 methyltransferase
   S-adenosyl-L-methionine + precorrin-4 → precorrin-5 + S-adenosyl-L-homocysteine + H+  (cytosol)
   Genes: bin_126_contig4_8747_9250_-

7. Precorrin 5 <=> Precorrin 6X
   S-adenosyl-L-methionine + precorrin-5 + H2O → 2 H+ + precorrin-6A + S-adenosyl-L-homocysteine + acetate  (cytosol)

8. precorrin-6Y:NADP+ oxidoreductase
   precorrin-6A + NADPH + H+ → precorrin-6B + NADP+  (cytosol)
   Genes: (bin_126_contig4_11659_11898_+) or (bin_126_contig4_11207_11641_+)

9. RXN-13824
   S-adenosyl-L-methionine + precorrin-6B + H+ → precorrin-7 + S-adenosyl-L-homocysteine + CO2  (cytosol)

10. RXN-13826
   S-adenosyl-L-methionine + precorrin-7 → precorrin-8x + S-adenosyl-L-homocysteine + 2 H+  (cytosol)

11. Precorrin 8X 11,12-methylmutase
   H+ + precorrin-8x → hydrogenobyrinate  (cytosol)
   Genes: (bin_126_contig4_13842_14084_-) or (bin_126_contig4_13459_13863_-)

12. rxn06887
   hydrogenobyrinate + 2 L-glutamine + 2 ATP + 2 H2O → 2 H+ + 2 L-glutamate + hydrogenobyrinate a,c-diamide + 2 ADP + 2 phosphate  (cytosol)
   Genes: (bin_126_contig5_87143_87475_-) or (bin_126_contig5_87508_88470_-)

13. hydrogenobyrinic-acid-a,c-diamide:cobalt cobalt-ligase (ADP-forming)
   hydrogenobyrinate a,c-diamide + Co2+ + ATP + H2O → 3 H+ + cob(II)yrinate a,c-diamide + ADP + phosphate  (cytosol)
   Genes: (bin_126_contig5_91363_91938_-) or (bin_126_contig5_90720_91289_-) or (bin_126_contig5_89753_90295_-) or (bin_126_contig2_1228055_1228783_-) or (bin_126_contig2_1229364_1230116_-) or (bin_126_contig2_1229029_1229367_-) or (bin_126_contig2_1227081_1227935_-) or (bin_126_contig5_88480_89487_-) or (bin_126_contig2_1228795_1228956_-)

Genes: bin_126_contig4_14834_15337_-, bin_126_contig4_14112_14735_-, bin_126_contig4_13842_14084_-, bin_126_contig4_13459_13863_-, bin_126_contig4_12733_13458_-, bin_126_contig4_11978_12736_-, bin_126_contig4_11659_11898_+, bin_126_contig4_11207_11641_+, bin_126_contig5_91363_91938_-, bin_126_contig5_90720_91289_-, bin_126_contig5_89753_90295_-, bin_126_contig2_1228055_1228783_-, bin_126_contig2_1229364_1230116_-, bin_126_contig2_1229029_1229367_-, bin_126_contig2_1227081_1227935_-, bin_126_contig5_88480_89487_-, bin_126_contig2_1228795_1228956_-, bin_126_contig5_87143_87475_-, bin_126_contig5_87508_88470_-, bin_126_contig4_8747_9250_-

Subsystem: cob(II)yrinate a,c-diamide biosynthesis II (late cobalt incorporation)